2702.103 (emmamglass/bacterialvaginosis_interactions): Purine metabolism
Organism: Gardnerella vaginalis
54 reactions and 52 genes.
The model file names no subsystems; reactions are grouped by the subsystem or pathway that their identifiers have in BiGG, VMH, KEGG or MetaCyc, so a group may be only a fragment of its pathway.
Identifiers like rpe:RPE_1761 are KEGG genes, often of other species, which seem to stand in for this genome's matching genes.

reaction | equation | compartment | EC | gene rule | PMID
Sulfate Adenylyltransferase | APS + PPi -> Sulfate + ATP | cytosol | 2.7.7.4 | rpe:RPE_1761 or abq:ABAZ39_06030 or gak:X907_0578 or azt:TSH58p_03810 or pmob:HG718_01310 | -
Adenylylsulfate Kinase | ATP + APS <-> 3-phosphoadenylylsulfate + ADP + H+ | cytosol | 2.7.1.25 | rpe:RPE_1761 or abq:ABAZ39_06030 or gak:X907_0578 or azt:TSH58p_03810 or pmob:HG718_01310 | -
2'-Deoxyinosine-5'-triphosphate pyrophosphohydrolase | dITP + H2O -> dIMP + PPi + 2 H+ | cytosol | 3.6.1.-, 3.6.1.19 | gvh:HMPREF9231_1158 or cst:CLOST_0588 or hadh:FRZ61_49710 | -
GTP diphosphohydrolase (diphosphate-forming) | H2O + GTP -> GMP + PPi + 2 H+ | cytosol | 3.6.1.19, 3.6.1.8 | gvh:HMPREF9231_1158 or cst:CLOST_0588 or hadh:FRZ61_49710 | -
Guanylate Kinase | ATP + H+ + GMP <-> ADP + GDP | cytosol | 2.7.4.8 | gvg:HMPREF0421_20760 | -
Inosine 5'-triphosphate pyrophosphohydrolase | ITP + H2O -> PPi + 2 H+ + IMP | cytosol | 3.6.1.-, 3.6.1.19, 3.6.1.8 | gvh:HMPREF9231_1158 or cst:CLOST_0588 or hadh:FRZ61_49710 | -
ADENYLOSUCCINATE-SYNTHASE-RXN | GTP + L-Aspartate + IMP -> GDP + Adenylosuccinate + Phosphate + 2 H+ | cytosol | 6.3.4.4 | gvg:HMPREF0421_20055 | -
6-N-(1,2-dicarboxyethyl)AMP AMP-lyase | Adenylosuccinate <-> AMP + Fumarate | cytosol | 4.3.2.2 | gvh:HMPREF9231_0908 | -
6-N-(1,2-Dicarboxyethyl)Amp Amp-Lyase | SAICAR <-> Fumarate + AICAR | cytosol | 4.3.2.2 | gvh:HMPREF9231_0908 | -
10-Formyltetrahydrofolate:5'-phosphoribosyl-5-amino-4- | 10-Formyltetrahydrofolate + AICAR <-> FAICAR + Tetrahydrofolate | cytosol | 2.1.2.3 | gvh:HMPREF9231_0718 | -
Phosphoribosylglycinamide Formyltransferase | 10-Formyltetrahydrofolate + GAR <-> H+ + Tetrahydrofolate + N-Formyl-GAR | cytosol | 2.1.2.2 | gvg:HMPREF0421_20872 | -
Phosphoribosylformylglycinamidine Synthase | N-Formyl-GAR + H2O + ATP + L-Glutamine -> 5'-Phosphoribosylformylglycinamidine + ADP + Phosphate + L-Glutamate + H+ | cytosol | 6.3.5.3 | gvh:HMPREF9231_0694 | -
Phosphoribosylformylglycinamidine Cyclo-Ligase | ATP + 5'-Phosphoribosylformylglycinamidine <-> ADP + Phosphate + H+ + AIR | cytosol | 6.3.3.1 | ruk:A4V00_16220 or clt:CM240_2724 or erm:EYR00_11420 or gvh:HMPREF9231_0692 | -
5-Amino-1-(5-Phospho-D-Ribosyl)Imidazole:Carbon-Dioxide Ligase (Adp-Forming) | AIR + ATP + H2CO3 -> 5-phosphoribosyl-5-carboxyaminoimidazole + ADP + Phosphate + 2 H+ | cytosol | 6.3.4.18 | gvg:HMPREF0421_20882 | -
IMP 1,2-hydrolase (decyclizing) | FAICAR -> H2O + IMP | cytosol | 2.1.2.3, 3.5.4.10 | gvh:HMPREF9231_0718 | -
IMP dehydrogenase | H2O + NAD + IMP <-> NADH + H+ + XMP | cytosol | 1.1.1.205 | gvg:HMPREF0421_20803 or gvg:HMPREF0421_20943 | -
Gmp Synthetase | ATP + NH3 + XMP -> PPi + AMP + 3 H+ + GMP | cytosol | 6.3.4.1, 6.3.5.2 | gvg:HMPREF0421_20578 | -
GMP synthase | H2O + ATP + L-Glutamine + XMP -> PPi + AMP + L-Glutamate + 3 H+ + GMP | cytosol | 6.3.5.2 | gvg:HMPREF0421_20578 | -
Adenylate Cyclase, Nucleus | ATP -> cAMP + PPi + H+ | cytosol | 4.6.1.1 | teh:GKE56_07695 or aba:Acid345_2395 or ter:Tery_3412 or arp:NIES39_A07050 | -
Guanylate Cyclase, Nucleus | GTP -> cGMP + PPi + H+ | cytosol | 4.6.1.1, 4.6.1.2 | teh:GKE56_07695 or aba:Acid345_2395 or ter:Tery_3412 or arp:NIES39_A07050 | -
3.6.4.9-RXN | H2O + ATP -> ADP + Phosphate + H+ | cytosol | 3.6.1.15, 3.6.1.3, 3.6.1.5 | cmq:B840_02390 or cben:EG339_12470 or cki:Calkr_2296 | -
2'-Deoxyguanosine 5'-diphosphate:oxidized-thioredoxin | GDP + trdrd <-> dGDP + H2O + trdox | cytosol | 1.17.4.1 | gvg:HMPREF0421_21333 or mev:Metev_0772 or gvg:HMPREF0421_21332 | -
dATP:pyruvate O2-phosphotransferase | Phosphoenolpyruvate + H+ + dGDP <-> Pyruvate + dGTP | cytosol | 2.7.1.40 | gvh:HMPREF9231_0596 | -
GTP:pyruvate 2-O-phosphotransferase | GDP + Phosphoenolpyruvate + H+ <-> Pyruvate + GTP | cytosol | 2.7.1.40 | gvh:HMPREF9231_0596 | -
dATP:pyruvate 2-O-phosphotransferase | Phosphoenolpyruvate + H+ + dADP <-> dATP + Pyruvate | cytosol | 2.7.1.40 | gvh:HMPREF9231_0596 | -
dGTP triphosphohydrolase | dGTP + H2O <-> Deoxyguanosine + Triphosphate + H+ | cytosol | 3.1.5.1 | gvg:HMPREF0421_20910 | -
2'-Deoxyguanosine 5'-triphosphate diphosphohydrolase | H2O + dGTP -> dGMP + PPi + 2 H+ | cytosol | 3.6.1.-, 3.6.1.19 | gvh:HMPREF9231_1158 or cst:CLOST_0588 or hadh:FRZ61_49710 | -
Dgmp Phosphotransferase | ATP + H+ + dGMP <-> ADP + dGDP | cytosol | 2.7.4.12, 2.7.4.8 | gvg:HMPREF0421_20760 | -
2'-Deoxyadenosine 5'-diphosphate:oxidized-thioredoxin | ADP + trdrd <-> dADP + H2O + trdox | cytosol | 1.17.4.1 | gvg:HMPREF0421_21333 or mev:Metev_0772 or gvg:HMPREF0421_21332 | -
Atp:Damp Phosphotransferase | dAMP + ATP + H+ <-> ADP + dADP | cytosol | 2.7.4.11, 2.7.4.3 | gvg:HMPREF0421_21262 | -
Phosphoribosylaminoimidazole-Succinocarboxamide Synthetase | 5'-Phosphoribosyl-4-carboxy-5-aminoimidazole + ATP + L-Aspartate -> SAICAR + ADP + Phosphate + 2 H+ | cytosol | 6.3.2.6 | gvh:HMPREF9231_0695 | -
Amp Phosphoribohydrolase | H2O + AMP <-> Adenine + alpha-D-Ribose 5-phosphate | cytosol | 3.2.2.4 | prag:EKN56_03970 | -
ADENPRIBOSYLTRAN-RXN | PRPP + Adenine -> PPi + AMP + H+ | cytosol | 2.4.2.7, 2.4.2.8 | syf:Synpcc7942_2454 or gvg:HMPREF0421_20441 or gvg:HMPREF0421_20854 | -
N-Ribosyladenine Ribohydrolase | H2O + Adenosine <-> Adenine + beta-D-Ribofuranose | cytosol | 3.2.2.1, 3.2.2.7 | tta:Theth_1215 or gvh:HMPREF9231_1032 or gvg:HMPREF0421_21146 | -
Inosinase | Inosine + H2O <-> HYXN + beta-D-Ribofuranose | cytosol | 3.2.2.1, 3.2.2.2 | tta:Theth_1215 or gvh:HMPREF9231_1032 or gvg:HMPREF0421_21146 | -
Hypoxanthine Phosphoribosyltransferase | PRPP + HYXN -> PPi + H+ + IMP | cytosol | 2.4.2.8 | gvg:HMPREF0421_20441 | -
Guanosine ribohydrolase | Guanosine + H2O <-> Guanine + beta-D-Ribofuranose | cytosol | 3.2.2.1 | tta:Theth_1215 or gvh:HMPREF9231_1032 or gvg:HMPREF0421_21146 | -
Diphosphate 5-Phospho-Alpha-D-Ribosyltransferase | Guanine + PRPP -> PPi + H+ + GMP | cytosol | 2.4.2.22, 2.4.2.7, 2.4.2.8 | syf:Synpcc7942_2454 or gvh:HMPREF9231_0433 or gvg:HMPREF0421_20441 or gvg:HMPREF0421_20854 | -
Adenylokinase | ATP + AMP + H+ <-> 2 ADP | cytosol | 2.7.4.3 | gvg:HMPREF0421_21262 | -
Glutamine Ribosylpyrophosphate 5-Phosphate Amidotransferase | H2O + L-Glutamine + PRPP -> 5-Phosphoribosylamine + PPi + L-Glutamate + H+ | cytosol | 2.4.2.14 | gvg:HMPREF0421_20875 | -
Phosphoribosylglycinamide Synthetase | ATP + Glycine + 5-Phosphoribosylamine -> GAR + ADP + Phosphate + H+ | cytosol | 6.3.4.13 | gvg:HMPREF0421_20877 | -
1-(5'-Phosphoribosyl)-5-Amino-4-Imidazolecarboxamide:Pyrophosphate Phosphoribosyltransferase | 5-Amino-4-imidazolecarboxyamide + PRPP -> AICAR + PPi + H+ | cytosol | 2.4.2.7 | syf:Synpcc7942_2454 or gvg:HMPREF0421_20854 | -
Gtp Diphosphokinase | ATP + GTP <-> Guanosine 5'-triphosphate,3'-diphosphate + AMP + 2 H+ | cytosol | 2.7.6.5 | gvg:HMPREF0421_21112 or gvh:HMPREF9231_0928 | -
Guanosine-5'-Triphosphate,3'-Diphosphate Pyrophosphatase | H2O + Guanosine 5'-triphosphate,3'-diphosphate -> Guanosine 3',5'-bis(diphosphate) + Phosphate + H+ | cytosol | 3.6.1.11, 3.6.1.40 | gvg:HMPREF0421_20721 | -
Guanosine-3',5'-bis(diphosphate) 3'-pyrophosphohydrolase | H2O + Guanosine 3',5'-bis(diphosphate) -> PPi + GDP | cytosol | 3.1.7.2 | gvh:HMPREF9231_0928 | -
P1,P4-Bis(5'-nucleosyl)-tetraphosphate nucleotidohydrolase | XppppX + H2O -> H+ + XMP + XTP | cytosol | 3.6.1.17 | pas:Pars_2202 | -
XTP pyrophosphohydrolase | XTP + H2O -> XMP + PPi + 2 H+ | cytosol | 3.6.1.-, 3.6.1.19, 3.6.1.66 | gvh:HMPREF9231_1158 or cst:CLOST_0588 or hadh:FRZ61_49710 | -
Bis(5'-Nucleosyl)-Tetraphosphatase (Asymmetrical) | GppppG + H2O -> GTP + H+ + GMP | cytosol | 3.6.1.17 | pas:Pars_2202 | -
APS:ATP adenylyltransferase | ATP + APS -> Sulfate + H+ + AppppA | cytosol | 2.7.7.53 | cef:CE0265 | -
P1,P4-Bis(5'-Adenosyl)-Tetraphosphate Adenylohydrolase | AppppA + H2O <-> ATP + AMP + H+ | cytosol | 3.6.1.17, 3.6.1.61 | pas:Pars_2202 | -
ADP:ATP adenylyltransferase | ATP + ADP -> Phosphate + H+ + AppppA | cytosol | 2.7.7.53 | cef:CE0265 | -
5-carboxyamino-1-(5-phospho-D-ribosyl)imidazole carboxymutase | 5'-Phosphoribosyl-4-carboxy-5-aminoimidazole -> H+ + 5-phosphoribosyl-5-carboxyaminoimidazole | cytosol | 5.4.99.18 | gvg:HMPREF0421_20883 | -
RXN0-363 | Xanthosine + H2O <-> D-Ribose + XAN | cytosol | 3.2.2.1, 3.2.2.8 | tta:Theth_1215 or gvh:HMPREF9231_1032 or gvg:HMPREF0421_21146 | -
Xmp:Pyrophosphate Phosphoribosyltransferase | XAN + PRPP -> PPi + H+ + XMP | cytosol | 2.4.2.22, 2.4.2.8 | gvh:HMPREF9231_0433 or gvg:HMPREF0421_20441 | -